One subsystem of Path2Models BMID000000140446, a genome-scale metabolic model of Anaeromyxobacter sp. (strain Fw109-5): 1 reaction and 1 gene.
The model assigns no subsystems; reactions are grouped by the KEGG pathway of their KEGG reaction, so a group may be only a fragment of its pathway. Arrows are two-way because the pipeline did not curate directions.

- 2 H(+) + NADH(2-) + flavin mononucleotide <-> FMNH2 + NAD(+) in the intracellular. FMNH2:NAD+ oxidoreductase (EC 1.5.1.-, 1.5.1.29, 1.5.1.39, 1.5.1.41, 1.5.1.42), encoded by MetaCyc_GHMT_3889_MONOMER.

Subsystem: Biosynthesis of type II polyketide products